One subsystem of iNF518 (Fxe/biomodels), a genome-scale metabolic model of Lactococcus lactis: 8 reactions and 8 genes.

reaction | equation | compartment | EC | gene rule | PMID
dimethylallyltranstransferase | Dimethylallyl_diphosphate + Isopentenyl_diphosphate → Geranyl_diphosphate + Diphosphate | cytoplasm | 2.5.1.1 | llmg_1689 | -
geranyltranstransferase | Geranyl_diphosphate + Isopentenyl_diphosphate → Farnesyl_diphosphate + Diphosphate | cytoplasm | 2.5.1.10 | llmg_1689 | -
glutathione disulfide reductase | 2 Reduced_glutathione + Nicotinamide adenine dinucleotide phosphate ⇌ Oxidized_glutathione + H + Nicotinamide adenine dinucleotide phosphate reduced | cytoplasm | - | llmg_1702 | - Closed in the default model.
hydroxyethylthiazole kinase | 4 Methyl 5 2 hydroxyethyl thiazole + ATP → 4 Methyl 5 2 phosphoethyl thiazole + ADP + H | cytoplasm | 2.7.1.50 | llmg_1216 | -
hydroxymethylpyrimidine kinase ATP | 4 Amino 5 hydroxymethyl 2 methylpyrimidine + ATP → 4 Amino 2 methyl 5 phosphomethylpyrimidine + ADP + H | cytoplasm | 2.7.1.49 | llmg_0463 or llmg_1217 | -
NAD synthase nh4 | ATP + Deamino_NAD + Ammonium → AMP + H + Nicotinamide adenine dinucleotide + Diphosphate | cytoplasm | 6.3.1.5, 6.3.5.1 | llmg_1470 | -
pantothenate kinase | ATP + R Pantothenate → D 4 Phosphopantothenate + ADP + H | cytoplasm | 2.7.1.33 | llmg_1058 | -
thiamine diphosphokinase | ATP + Thiamin → AMP + H + Thiamine_diphosphate | cytoplasm | 2.7.6.2 | llmg_2013 | -

Subsystem: Cofactor and Prosthetic Group Biosynthesis